One subsystem of AGORA 1.03 Campylobacter rectus RM3267, a genome-scale metabolic model of Campylobacter rectus RM3267: 28 reactions and 19 genes.

reaction | equation | compartment | EC | gene rule | PMID
4-amino-4-deoxychorismate synthase | chorismate + L-glutamine → 4-amino-4-deoxychorismate + L-glutamate(1-) | cytosol | 2.6.1.85 | g.2258.peg.925 or g.2258.peg.33 or g.2258.peg.2651 | -
dihydrofolate synthase | ATP + Dihydropteroate + L-glutamate(1-) → ADP + 7,8-Dihydrofolate + H+ + phosphate | cytosol | 6.3.2.12, 6.3.2.17 | 553218.4.peg.2160 | -
dihydrofolate reductase | 7,8-Dihydrofolate + NADP+ ⇌ Folate + NADPH | cytosol | - | g.2258.peg.581 | -
Dihydrofolate Reductase | 7,8-Dihydrofolate + H+ + NADPH ⇌ NADP+ + 5,6,7,8-Tetrahydrofolate | cytosol | 1.5.1.3 | 553218.4.peg.1365 | -
Folylpolyglutamate Synthetase | ATP + 4 L-glutamate(1-) + 5,6,7,8-Tetrahydrofolate → pentaglutamyl folate (THF) + ADP + 3 H2O + H+ + phosphate | cytosol | - | 553218.4.peg.2160 | -
TetrahydrofolateL-glutamate gamma-ligase (ADP-forming) | ATP + L-glutamate(1-) + 5,6,7,8-Tetrahydrofolate → ADP + H+ + phosphate + Tetrahydrofolyl-[Glu](2) | cytosol | 6.3.2.17 | g.2258.peg.1270 and g.2258.peg.1270 | -
Formate-Tetrahydrofolate Ligase | ATP + Formate + 5,6,7,8-Tetrahydrofolate → 10-Formyltetrahydrofolate + ADP + phosphate | cytosol | - | g.2258.peg.2853 | -
Folylpolyglutamate Synthetase (10Fthf) | 10-Formyltetrahydrofolate + ATP + 4 L-glutamate(1-) → 10-formyltetrahydrofolate-[Glu](5) + ADP + 3 H2O + H+ + phosphate | cytosol | - | g.2258.peg.1270 and g.2258.peg.1270 | -
Methenyltetrahydrofolate Cyclohydrolase | H2O + 5,10-Methenyltetrahydrofolate ⇌ 10-Formyltetrahydrofolate + H+ | cytosol | 1.5.1.15, 3.5.4.9 | g.2258.peg.2853 or (g.2258.peg.748 and g.2258.peg.748) | -
Glutamate formiminotransferase (EC 2.1.2.5) @ Glutamate formyltransferase | 5-Formiminotetrahydrofolate + L-glutamate(1-) ⇌ N-Formimidoyl-L-glutamate + H+ + 5,6,7,8-Tetrahydrofolate | cytosol | - | g.2258.peg.2517 | -
Glycine Cleavage System | Glycine + NAD+ + 5,6,7,8-Tetrahydrofolate → CO2 + 5,10-Methylenetetrahydrofolate + NADH + Ammonium | cytosol | 1.4.4.2, 1.8.1.4, 2.1.2.10 | g.2258.peg.39 | -
methylenetetrahydrofolate reductase NADPH2 | 5-Methyltetrahydrofolate + NADP+ ⇌ 2 H+ + 5,10-Methylenetetrahydrofolate + NADPH | cytosol | - | unknown gene | -
Methylenetetrahydrofolate Dehydrogenase (NADP) | 5,10-Methylenetetrahydrofolate + NADP+ ⇌ 5,10-Methenyltetrahydrofolate + NADPH | cytosol | 1.5.1.5 | g.2258.peg.748 and g.2258.peg.748 | -
aminomethyltransferase | 5-formyltetrahydrofolate(2-) + H+ ⇌ H2O + 5,10-Methenyltetrahydrofolate | cytosol | - | g.2258.peg.39 | -
alkaline phosphatase (Dihydroneopterin) | 7,8-dihydroneopterin 3-triphosphate(4-) + 3 H2O → Dihydroneopterin + 2 H+ + 3 phosphate | cytosol | 3.1.3.1 | g.2258.peg.1676 | -
dihydroneopterin aldolase | Dihydroneopterin → 2-Amino-4-hydroxy-6-hydroxymethyl-7,8-dihydropteridine + glycolaldehyde | cytosol | - | g.2258.peg.2467 | -
dihydropteroate synthase | 2-Amino-4-hydroxy-6-hydroxymethyl-7,8-dihydropteridine + 4-Aminobenzoate → Dihydropteroate + H2O | cytosol | - | g.2258.peg.581 | -
2-amino-4-hydroxy-6-hydroxymethyldihydropteridine diphosphokinase | 2-Amino-4-hydroxy-6-hydroxymethyl-7,8-dihydropteridine + ATP → 2-Amino-4-hydroxy-6-hydroxymethyl-7,8-dihydropteridine diphosphate + AMP + H+ | cytosol | - | g.2258.peg.2057 | -
dihydropteroate synthase | 2-Amino-4-hydroxy-6-hydroxymethyl-7,8-dihydropteridine diphosphate + 4-Aminobenzoate → Dihydropteroate + Diphosphate | cytosol | 2.5.1.15 | g.2258.peg.581 | -
dihydroneopterin aldolase | Dihydroneopterin → 6-hydroxymethyl dihydropterin + glycolaldehyde | cytosol | - | 553218.4.peg.358 | -
6-hydroxymethyl-dihydropterin pyrophosphokinase | 6-hydroxymethyl dihydropterin + ATP → 6-hydroxymethyl-dihydropterin pyrophosphate + AMP + H+ | cytosol | 2.7.6.3 | 553218.4.peg.2846 | -
dihydropteroate synthase | 4-Aminobenzoate + 6-hydroxymethyl-dihydropterin pyrophosphate → Dihydropteroate + Diphosphate | cytosol | 2.5.1.15 | 553218.4.peg.1365 | -
Meso-diaminopimelate D-dehydrogenase | meso-2,6-Diaminoheptanedioate + H2O + NADP+ ⇌ H+ + L-2-Amino-6-oxopimelate + NADPH + Ammonium | cytosol | - | g.2258.peg.185 | -
5-Formethyltetrahydrofolate Cyclo-Ligase | 5-formyltetrahydrofolate(2-) + ATP → ADP + 5,10-Methenyltetrahydrofolate + phosphate | cytosol | 6.3.3.2 | g.2258.peg.2531 | -
GTP 7, 8-8, 9-Dihydrolase | GTP + H2O → Formamidopyrimidine nucleoside triphosphate | cytosol | 3.5.4.16 | g.2258.peg.580 | -
Formamidopyrimidine Nucleoside Triphosphate 7, 8-8, 9-Dihydrolase | Formamidopyrimidine nucleoside triphosphate + H2O → 2,5-Diaminopyrimidine nucleoside triphosphate + Formate + H+ | cytosol | 3.5.4.16 | g.2258.peg.580 | -
GTP 7, 8-8, 9-Dihydrolase | 2,5-Diaminopyrimidine nucleoside triphosphate → 2,5-Diamino-6-(5-triphosphoryl-3,4-trihydroxy-2-oxopentyl)- amino-4-oxopyrimidine | cytosol | 3.5.4.16 | g.2258.peg.580 | -
2-Amino-4-Hydroxy-6- (Erythro-1, 2, 3-Trihydroxypropyl) Dihydropteridine Triphosphate 7, 8-8, 9-Dihydrolase | 7,8-dihydroneopterin 3-triphosphate(4-) + H2O → 2,5-Diamino-6-(5-triphosphoryl-3,4-trihydroxy-2-oxopentyl)- amino-4-oxopyrimidine | cytosol | 3.5.4.16 | g.2258.peg.580 | -

Subsystem: Folate metabolism